model_modified (SysBioChalmers/EnzymeConstrained_humanModels): Carnitine shuttle (mitochondrial)
Organism: Homo sapiens
110 reactions and 7 genes.

1. HMR_0161, EC 2.3.1.7
   CoA + O-butanoylcarnitine <=> butyryl-CoA + L-carnitine  (mitochondria)
   Genes: CRAT or CPT2
   Evidence: PMID 12133002, 4475632, 5810070

2. HMR_0160
   L-carnitine [cytosol] + O-butanoylcarnitine [mitochondria] <=> L-carnitine [mitochondria] + O-butanoylcarnitine [cytosol]
   Genes: SLC25A20
   Evidence: PMID 14598172, 18406340, 6361812, 8132483, 1735445, 1988962, 2351134, 2355017, 7892212

3. HMR_0162
   L-carnitine [mitochondria] + L-octanoylcarnitine [cytosol] <=> L-carnitine [cytosol] + L-octanoylcarnitine [mitochondria]
   Genes: SLC25A20
   Evidence: PMID 14598172, 18406340, 6361812, 8132483, 1735445, 1988962, 2351134, 2355017, 7892212

4. HMR_2596
   L-carnitine [cytosol] + O-propanoylcarnitine [mitochondria] <=> L-carnitine [mitochondria] + O-propanoylcarnitine [cytosol]
   Genes: SLC25A20 or SLC25A29
   Evidence: PMID 14598172, 18406340, 6361812, 8132483, 1735445, 1988962, 2351134, 2355017, 7892212

5. HMR_0163, EC 2.3.1.137
   CoA + L-octanoylcarnitine <=> L-carnitine + octanoyl-CoA  (mitochondria)
   Genes: CROT
   Evidence: PMID 1735445, 1988962, 2355017, 6361812, 7892212

6. HMR_2592
   L-carnitine [mitochondria] + O-acetylcarnitine [cytosol] => L-carnitine [cytosol] + O-acetylcarnitine [mitochondria]
   Genes: SLC25A20 or SLC25A29
   Evidence: PMID 14598172, 18406340, 6361812, 8132483, 1735445, 1988962, 2351134, 2355017, 7892212

7. HMR 2603 (HMR_2603)
   dodecanoylcarnitine [mitochondria] + L-carnitine [cytosol] <=> dodecanoylcarnitine [cytosol] + L-carnitine [mitochondria]
   Genes: SLC22A1 or SLC25A20 or SLC25A29 or SLC22A4

8. HMR_2593, EC 2.3.1.7
   CoA + O-acetylcarnitine <=> acetyl-CoA + L-carnitine  (mitochondria)
   Genes: CRAT or CPT2
   Evidence: PMID 14598172, 2351134, 6361812, 8132483

9. HMR_2598, EC 2.3.1.7
   CoA + O-propanoylcarnitine <=> L-carnitine + propanoyl-CoA  (mitochondria)
   Genes: CRAT or CPT2
   Evidence: PMID 12133002, 4475632, 5810070

10. HMR_2600
   L-carnitine [mitochondria] + malonyl-carnitin [cytosol] => L-carnitine [cytosol] + malonyl-carnitin [mitochondria]
   Genes: SLC22A1 or SLC25A20 or SLC25A29 or SLC22A4
   Evidence: PMID 14598172, 18406340, 6361812, 8132483, 1735445, 1988962, 2351134, 2355017, 7892212

11. HMR_2606
   L-carnitine [cytosol] + tridecanoylcarnitine [mitochondria] <=> L-carnitine [mitochondria] + tridecanoylcarnitine [cytosol]
   Genes: SLC22A1 or SLC25A20 or SLC25A29 or SLC22A4

12. HMR_2601, EC 2.3.1.7
   CoA + malonyl-carnitin <=> L-carnitine + malonyl-CoA  (mitochondria)
   Genes: CRAT or CPT2
   Evidence: PMID 1735445, 1988962, 2355017, 6361812, 7892212

13. Carnitine O-Acetyltransferase (HMR_2604), EC 2.3.1.7
   CoA + dodecanoylcarnitine <=> lauroyl-CoA + L-carnitine  (mitochondria)
   Genes: CRAT or CPT2

14. HMR_2607, EC 2.3.1.7
   CoA + tridecanoylcarnitine <=> L-carnitine + tridecanoyl-CoA  (mitochondria)
   Genes: CRAT or CPT2

15. HMR 2609 (HMR_2609)
   L-carnitine [cytosol] + tetradecanoylcarnitine [mitochondria] <=> L-carnitine [mitochondria] + tetradecanoylcarnitine [cytosol]
   Genes: SLC22A1 or SLC25A20 or SLC25A29 or SLC22A4

16. Carnitine O-Acetyltransferase (HMR_2610), EC 2.3.1.7
   CoA + tetradecanoylcarnitine <=> L-carnitine + myristoyl-CoA  (mitochondria)
   Genes: CRAT or CPT2

17. HMR_2612
   L-carnitine [cytosol] + tetradecenoylcarnitine(5) [mitochondria] <=> L-carnitine [mitochondria] + tetradecenoylcarnitine(5) [cytosol]
   Genes: SLC22A1 or SLC25A20 or SLC25A29 or SLC22A4

18. Carnitine O-Acetyltransferase (HMR_2613), EC 2.3.1.7
   (9E)-tetradecenoyl-CoA + L-carnitine <=> CoA + tetradecenoylcarnitine(5)  (mitochondria)
   Genes: CRAT or CPT2

19. HMR_2616
   L-carnitine [cytosol] + tetradecenoylcarnitine(7) [mitochondria] <=> L-carnitine [mitochondria] + tetradecenoylcarnitine(7) [cytosol]
   Genes: SLC22A1 or SLC25A20 or SLC25A29 or SLC22A4

20. HMR_2618, EC 2.3.1.7
   (7Z)-tetradecenoyl-CoA + L-carnitine <=> CoA + tetradecenoylcarnitine(7)  (mitochondria)
   Genes: CRAT or CPT2

21. HMR 2621 (HMR_2621)
   L-carnitine [cytosol] + tetradecenoylcarnitine(9) [mitochondria] <=> L-carnitine [mitochondria] + tetradecenoylcarnitine(9) [cytosol]
   Genes: SLC22A1 or SLC25A20 or SLC25A29 or SLC22A4

22. Carnitine O-Acetyltransferase (HMR_2622), EC 2.3.1.7
   5-tetradecenoyl-CoA + L-carnitine <=> CoA + tetradecenoylcarnitine(9)  (mitochondria)
   Genes: CRAT or CPT2

23. HMR 2624 (HMR_2624)
   L-carnitine [cytosol] + pentadecanoylcarnitine [mitochondria] <=> L-carnitine [mitochondria] + pentadecanoylcarnitine [cytosol]
   Genes: SLC22A1 or SLC25A20 or SLC25A29 or SLC22A4

24. HMR_2625, EC 2.3.1.7
   CoA + pentadecanoylcarnitine <=> L-carnitine + pentadecanoyl-CoA  (mitochondria)
   Genes: CRAT or CPT2

25. HMR_2629
   L-carnitine [cytosol] + L-palmitoylcarnitine [mitochondria] <=> L-carnitine [mitochondria] + L-palmitoylcarnitine [cytosol]
   Genes: SLC22A1 or SLC25A20 or SLC25A29 or SLC22A4
   Evidence: PMID 14598172, 18406340, 6361812, 8132483, 1735445, 1988962, 2351134, 2355017, 7892212, 9399886

26. HMR_2630, EC 2.3.1.7
   CoA + L-palmitoylcarnitine <=> L-carnitine + palmitoyl-CoA  (mitochondria)
   Genes: CRAT or CPT2
   Evidence: PMID 1735445, 1988962, 2355017, 6361812, 7892212, 7711730

27. HMR 2634 (HMR_2634)
   hexadecenoylcarnitine(9) [mitochondria] + L-carnitine [cytosol] <=> hexadecenoylcarnitine(9) [cytosol] + L-carnitine [mitochondria]
   Genes: SLC22A1 or SLC25A20 or SLC25A29 or SLC22A4

28. Carnitine O-Acetyltransferase (HMR_2635), EC 2.3.1.7
   7-hexadecenoyl-CoA + L-carnitine <=> CoA + hexadecenoylcarnitine(9)  (mitochondria)
   Genes: CRAT or CPT2

29. HMR_2638
   L-carnitine [cytosol] + palmitoleoyl-carnitine [mitochondria] <=> L-carnitine [mitochondria] + palmitoleoyl-carnitine [cytosol]
   Genes: SLC22A1 or SLC25A20 or SLC25A29 or SLC22A4
   Evidence: PMID 14598172, 18406340, 6361812, 8132483, 1735445, 1988962, 2351134, 2355017, 7892212

30. HMR_2640, EC 2.3.1.7
   CoA + palmitoleoyl-carnitine <=> L-carnitine + palmitoleoyl-CoA  (mitochondria)
   Genes: CRAT or CPT2
   Evidence: PMID 1735445, 1988962, 2355017, 6361812, 7892212

31. HMR 2644 (HMR_2644)
   heptadecanoylcarnitine [mitochondria] + L-carnitine [cytosol] <=> heptadecanoylcarnitine [cytosol] + L-carnitine [mitochondria]
   Genes: SLC22A1 or SLC25A20 or SLC25A29 or SLC22A4

32. HMR_2646, EC 2.3.1.7
   CoA + heptadecanoylcarnitine <=> heptadecanoyl-CoA + L-carnitine  (mitochondria)
   Genes: CRAT or CPT2

33. HMR 2649 (HMR_2649)
   heptadecenoylcarnitine(7) [mitochondria] + L-carnitine [cytosol] <=> heptadecenoylcarnitine(7) [cytosol] + L-carnitine [mitochondria]
   Genes: SLC22A1 or SLC25A20 or SLC25A29 or SLC22A4

34. Carnitine O-Acetyltransferase (HMR_2650), EC 2.3.1.7
   (10Z)-heptadecenoyl-CoA + L-carnitine <=> CoA + heptadecenoylcarnitine(7)  (mitochondria)
   Genes: CRAT or CPT2

35. HMR 2652 (HMR_2652)
   heptadecenoylcarnitine(8) [mitochondria] + L-carnitine [cytosol] <=> heptadecenoylcarnitine(8) [cytosol] + L-carnitine [mitochondria]
   Genes: SLC22A1 or SLC25A20 or SLC25A29 or SLC22A4

36. Carnitine O-Acetyltransferase (HMR_2653), EC 2.3.1.7
   9-heptadecenoyl-CoA + L-carnitine <=> CoA + heptadecenoylcarnitine(8)  (mitochondria)
   Genes: CRAT or CPT2

37. HMR_2655
   L-carnitine [cytosol] + stearoylcarnitine [mitochondria] <=> L-carnitine [mitochondria] + stearoylcarnitine [cytosol]
   Genes: SLC22A1 or SLC25A20 or SLC25A29 or SLC22A4

38. HMR_2656, EC 2.3.1.7
   CoA + stearoylcarnitine <=> L-carnitine + stearoyl-CoA  (mitochondria)
   Genes: CRAT or CPT2

39. HMR_2658
   L-carnitine [cytosol] + octadecenoylcarnitine(5) [mitochondria] <=> L-carnitine [mitochondria] + octadecenoylcarnitine(5) [cytosol]
   Genes: SLC22A1 or SLC25A20 or SLC25A29 or SLC22A4

40. Carnitine O-Acetyltransferase (HMR_2659), EC 2.3.1.7
   (13Z)-octadecenoyl-CoA + L-carnitine <=> CoA + octadecenoylcarnitine(5)  (mitochondria)
   Genes: CRAT or CPT2

41. HMR 2661 (HMR_2661)
   L-carnitine [cytosol] + octadecenoylcarnitine(7) [mitochondria] <=> L-carnitine [mitochondria] + octadecenoylcarnitine(7) [cytosol]
   Genes: SLC22A1 or SLC25A20 or SLC25A29 or SLC22A4

42. HMR_2662, EC 2.3.1.7
   CoA + octadecenoylcarnitine(7) <=> cis-vaccenoyl-CoA + L-carnitine  (mitochondria)
   Genes: CRAT or CPT2

43. HMR_2664
   L-carnitine [cytosol] + L-oleoylcarnitine [mitochondria] <=> L-carnitine [mitochondria] + L-oleoylcarnitine [cytosol]
   Genes: SLC22A1 or SLC25A20 or SLC25A29 or SLC22A4
   Evidence: PMID 14598172, 18406340, 6361812, 8132483, 1735445, 1988962, 2351134, 2355017, 7892212

44. HMR_2665, EC 2.3.1.7
   CoA + L-oleoylcarnitine <=> L-carnitine + oleoyl-CoA  (mitochondria)
   Genes: CRAT or CPT2
   Evidence: PMID 1735445, 1988962, 2355017, 6361812, 7892212

45. HMR 2667 (HMR_2667)
   (9E)-octadecenoylcarnitine [cytosol] + L-carnitine [mitochondria] <=> (9E)-octadecenoylcarnitine [mitochondria] + L-carnitine [cytosol]
   Genes: SLC22A1 or SLC25A20 or SLC25A29 or SLC22A4

46. Carnitine O-Acetyltransferase (HMR_2668), EC 2.3.1.7
   (9E)-octadecenoyl-CoA + L-carnitine <=> (9E)-octadecenoylcarnitine + CoA  (mitochondria)
   Genes: CRAT or CPT2

47. HMR 2670 (HMR_2670)
   L-carnitine [cytosol] + octadecenoylcarnitine(11) [mitochondria] <=> L-carnitine [mitochondria] + octadecenoylcarnitine(11) [cytosol]
   Genes: SLC22A1 or SLC25A20 or SLC25A29 or SLC22A4

48. Carnitine O-Acetyltransferase (HMR_2671), EC 2.3.1.7
   (7Z)-octadecenoyl-CoA + L-carnitine <=> CoA + octadecenoylcarnitine(11)  (mitochondria)
   Genes: CRAT or CPT2

49. HMR 2673 (HMR_2673)
   (6Z,9Z)-octadecadienoylcarnitine [cytosol] + L-carnitine [mitochondria] <=> (6Z,9Z)-octadecadienoylcarnitine [mitochondria] + L-carnitine [cytosol]
   Genes: SLC22A1 or SLC25A20 or SLC25A29 or SLC22A4

50. HMR_2674, EC 2.3.1.7
   (6Z,9Z)-octadecadienoyl-CoA + L-carnitine <=> (6Z,9Z)-octadecadienoylcarnitine + CoA  (mitochondria)
   Genes: CRAT or CPT2

51. HMR 2676 (HMR_2676)
   L-carnitine [cytosol] + nonadecanoylcarnitine [mitochondria] <=> L-carnitine [mitochondria] + nonadecanoylcarnitine [cytosol]
   Genes: SLC22A1 or SLC25A20 or SLC25A29 or SLC22A4

52. Carnitine O-Acetyltransferase (HMR_2677), EC 2.3.1.7
   CoA + nonadecanoylcarnitine <=> L-carnitine + nonadecanoyl-CoA  (mitochondria)
   Genes: CRAT or CPT2

53. HMR 2679 (HMR_2679)
   eicosanoylcarnitine [mitochondria] + L-carnitine [cytosol] <=> eicosanoylcarnitine [cytosol] + L-carnitine [mitochondria]
   Genes: SLC22A1 or SLC25A20 or SLC25A29 or SLC22A4

54. HMR_2680, EC 2.3.1.7
   CoA + eicosanoylcarnitine <=> eicosanoyl-CoA + L-carnitine  (mitochondria)
   Genes: CRAT or CPT2

55. HMR 2682 (HMR_2682)
   eicosenoylcarnitine(7) [mitochondria] + L-carnitine [cytosol] <=> eicosenoylcarnitine(7) [cytosol] + L-carnitine [mitochondria]
   Genes: SLC22A1 or SLC25A20 or SLC25A29 or SLC22A4

56. Carnitine O-Acetyltransferase (HMR_2683), EC 2.3.1.7
   (13Z)-eicosenoyl-CoA + L-carnitine <=> CoA + eicosenoylcarnitine(7)  (mitochondria)
   Genes: CRAT or CPT2

57. HMR 2685 (HMR_2685)
   eicosenoylcarnitine(9) [mitochondria] + L-carnitine [cytosol] <=> eicosenoylcarnitine(9) [cytosol] + L-carnitine [mitochondria]
   Genes: SLC22A1 or SLC25A20 or SLC25A29 or SLC22A4

58. Carnitine O-Acetyltransferase (HMR_2686), EC 2.3.1.7
   (11Z)-eicosenoyl-CoA + L-carnitine <=> CoA + eicosenoylcarnitine(9)  (mitochondria)
   Genes: CRAT or CPT2

59. HMR 2688 (HMR_2688)
   eicosenoylcarnitine(11) [mitochondria] + L-carnitine [cytosol] <=> eicosenoylcarnitine(11) [cytosol] + L-carnitine [mitochondria]
   Genes: SLC22A1 or SLC25A20 or SLC25A29 or SLC22A4

60. Carnitine O-Acetyltransferase (HMR_2689), EC 2.3.1.7
   9-eicosenoyl-CoA + L-carnitine <=> CoA + eicosenoylcarnitine(11)  (mitochondria)
   Genes: CRAT or CPT2

61. HMR 2691 (HMR_2691)
   (8Z,11Z)-eicosadienoylcarnitine [cytosol] + L-carnitine [mitochondria] <=> (8Z,11Z)-eicosadienoylcarnitine [mitochondria] + L-carnitine [cytosol]
   Genes: SLC22A1 or SLC25A20 or SLC25A29 or SLC22A4

62. Carnitine O-Acetyltransferase (HMR_2692), EC 2.3.1.7
   (8Z,11Z)-eicosadienoyl-CoA + L-carnitine <=> (8Z,11Z)-eicosadienoylcarnitine + CoA  (mitochondria)
   Genes: CRAT or CPT2

63. HMR 2695 (HMR_2695)
   (5Z,8Z,11Z)-eicosatrienoylcarnitine [cytosol] + L-carnitine [mitochondria] <=> (5Z,8Z,11Z)-eicosatrienoylcarnitine [mitochondria] + L-carnitine [cytosol]
   Genes: SLC22A1 or SLC25A20 or SLC25A29 or SLC22A4

64. Carnitine O-Acetyltransferase (HMR_2697), EC 2.3.1.7
   (5Z,8Z,11Z)-eicosatrienoyl-CoA + L-carnitine <=> (5Z,8Z,11Z)-eicosatrienoylcarnitine + CoA  (mitochondria)
   Genes: CRAT or CPT2

65. HMR 2700 (HMR_2700)
   heneicosanoylcarnitine [mitochondria] + L-carnitine [cytosol] <=> heneicosanoylcarnitine [cytosol] + L-carnitine [mitochondria]
   Genes: SLC22A1 or SLC25A20 or SLC25A29 or SLC22A4

66. Carnitine O-Acetyltransferase (HMR_2701), EC 2.3.1.7
   CoA + heneicosanoylcarnitine <=> heneicosanoyl-CoA + L-carnitine  (mitochondria)
   Genes: CRAT or CPT2

67. HMR 2703 (HMR_2703)
   docosanoylcarnitine [mitochondria] + L-carnitine [cytosol] <=> docosanoylcarnitine [cytosol] + L-carnitine [mitochondria]
   Genes: SLC22A1 or SLC25A20 or SLC25A29 or SLC22A4

68. Carnitine O-Acetyltransferase (HMR_2704), EC 2.3.1.7
   CoA + docosanoylcarnitine <=> docosanoyl-CoA + L-carnitine  (mitochondria)
   Genes: CRAT or CPT2

69. HMR 2706 (HMR_2706)
   docosenoylcarnitine [mitochondria] + L-carnitine [cytosol] <=> docosenoylcarnitine [cytosol] + L-carnitine [mitochondria]
   Genes: SLC22A1 or SLC25A20 or SLC25A29 or SLC22A4

70. Carnitine O-Acetyltransferase (HMR_2707), EC 2.3.1.7
   (13Z)-docosenoyl-CoA + L-carnitine <=> CoA + docosenoylcarnitine  (mitochondria)
   Genes: CRAT or CPT2

71. HMR 2709 (HMR_2709)
   docosenoylcarnitine(11) [mitochondria] + L-carnitine [cytosol] <=> docosenoylcarnitine(11) [cytosol] + L-carnitine [mitochondria]
   Genes: SLC22A1 or SLC25A20 or SLC25A29 or SLC22A4

72. Carnitine O-Acetyltransferase (HMR_2710), EC 2.3.1.7
   (11Z)-docosenoyl-CoA + L-carnitine <=> CoA + docosenoylcarnitine(11)  (mitochondria)
   Genes: CRAT or CPT2

73. HMR 2712 (HMR_2712)
   L-carnitine [cytosol] + octadecatrienoylcarnitine [mitochondria] <=> L-carnitine [mitochondria] + octadecatrienoylcarnitine [cytosol]
   Genes: SLC22A1 or SLC25A20 or SLC25A29 or SLC22A4

74. Carnitine O-Acetyltransferase (HMR_2713), EC 2.3.1.7
   CoA + octadecatrienoylcarnitine <=> L-carnitine + linolenoyl-CoA  (mitochondria)
   Genes: CRAT or CPT2

75. HMR 2715 (HMR_2715)
   (6Z,9Z,12Z,15Z)-octadecatetraenoylcarnitine [cytosol] + L-carnitine [mitochondria] <=> (6Z,9Z,12Z,15Z)-octadecatetraenoylcarnitine [mitochondria] + L-carnitine [cytosol]
   Genes: SLC22A1 or SLC25A20 or SLC25A29 or SLC22A4

76. HMR_2716, EC 2.3.1.7
   (6Z,9Z,12Z,15Z)-octadecatetraenoyl-CoA + L-carnitine <=> (6Z,9Z,12Z,15Z)-octadecatetraenoylcarnitine + CoA  (mitochondria)
   Genes: CRAT or CPT2

77. HMR 2718 (HMR_2718)
   (8Z,11Z,14Z,17Z)-eicosatetraenoylcarnitine [cytosol] + L-carnitine [mitochondria] <=> (8Z,11Z,14Z,17Z)-eicosatetraenoylcarnitine [mitochondria] + L-carnitine [cytosol]
   Genes: SLC22A1 or SLC25A20 or SLC25A29 or SLC22A4

78. HMR_2719, EC 2.3.1.7
   (8Z,11Z,14Z,17Z)-eicosatetraenoyl-CoA + L-carnitine <=> (8Z,11Z,14Z,17Z)-eicosatetraenoylcarnitine + CoA  (mitochondria)
   Genes: CRAT or CPT2

79. HMR 2722 (HMR_2722)
   (5Z,8Z,11Z,14Z,17Z)-eicosapentaenoylcarnitine [cytosol] + L-carnitine [mitochondria] <=> (5Z,8Z,11Z,14Z,17Z)-eicosapentaenoylcarnitine [mitochondria] + L-carnitine [cytosol]
   Genes: SLC22A1 or SLC25A20 or SLC25A29 or SLC22A4

80. HMR_2724, EC 2.3.1.7
   (5Z,8Z,11Z,14Z,17Z)-eicosapentaenoyl-CoA + L-carnitine <=> (5Z,8Z,11Z,14Z,17Z)-eicosapentaenoylcarnitine + CoA  (mitochondria)
   Genes: CRAT or CPT2

81. HMR 2727 (HMR_2727)
   (7Z,10Z,13Z,16Z,19Z)-docosapentaenoylcarnitine [cytosol] + L-carnitine [mitochondria] <=> (7Z,10Z,13Z,16Z,19Z)-docosapentaenoylcarnitine [mitochondria] + L-carnitine [cytosol]
   Genes: SLC22A1 or SLC25A20 or SLC25A29 or SLC22A4

82. HMR_2729, EC 2.3.1.7
   (7Z,10Z,13Z,16Z,19Z)-docosapentaenoyl-CoA + L-carnitine <=> (7Z,10Z,13Z,16Z,19Z)-docosapentaenoylcarnitine + CoA  (mitochondria)
   Genes: CRAT or CPT2

83. HMR 2731 (HMR_2731)
   docosahexaenoylcarnitine [mitochondria] + L-carnitine [cytosol] <=> docosahexaenoylcarnitine [cytosol] + L-carnitine [mitochondria]
   Genes: SLC22A1 or SLC25A20 or SLC25A29 or SLC22A4

84. HMR_2732, EC 2.3.1.7
   (4Z,7Z,10Z,13Z,16Z,19Z)-docosahexaenoyl-CoA + L-carnitine <=> CoA + docosahexaenoylcarnitine  (mitochondria)
   Genes: CRAT or CPT2

85. HMR 2734 (HMR_2734)
   (11Z,14Z,17Z)-eicosatrienoylcarnitine [cytosol] + L-carnitine [mitochondria] <=> (11Z,14Z,17Z)-eicosatrienoylcarnitine [mitochondria] + L-carnitine [cytosol]
   Genes: SLC22A1 or SLC25A20 or SLC25A29 or SLC22A4

86. Carnitine O-Acetyltransferase (HMR_2735), EC 2.3.1.7
   (11Z,14Z,17Z)-eicosatrienoyl-CoA + L-carnitine <=> (11Z,14Z,17Z)-eicosatrienoylcarnitine + CoA  (mitochondria)
   Genes: CRAT or CPT2

87. HMR 2737 (HMR_2737)
   13,16,19-docosatrienoylcarnitine [cytosol] + L-carnitine [mitochondria] <=> 13,16,19-docosatrienoylcarnitine [mitochondria] + L-carnitine [cytosol]
   Genes: SLC22A1 or SLC25A20 or SLC25A29 or SLC22A4

88. Carnitine O-Acetyltransferase (HMR_2738), EC 2.3.1.7
   13,16,19-docosatrienoyl-CoA + L-carnitine <=> 13,16,19-docosatrienoylcarnitine + CoA  (mitochondria)
   Genes: CRAT or CPT2

89. HMR 2740 (HMR_2740)
   10,13,16,19-docosatetraenoylcarnitine [cytosol] + L-carnitine [mitochondria] <=> 10,13,16,19-docosatetraenoylcarnitine [mitochondria] + L-carnitine [cytosol]
   Genes: SLC22A1 or SLC25A20 or SLC25A29 or SLC22A4

90. Carnitine O-Acetyltransferase (HMR_2741), EC 2.3.1.7
   10,13,16,19-docosatetraenoyl-CoA + L-carnitine <=> 10,13,16,19-docosatetraenoylcarnitine + CoA  (mitochondria)
   Genes: CRAT or CPT2

91. HMR_2744
   L-carnitine [cytosol] + linoleic-carnitine [mitochondria] <=> L-carnitine [mitochondria] + linoleic-carnitine [cytosol]
   Genes: SLC22A1 or SLC25A20 or SLC25A29 or SLC22A4

92. HMR_2748
   gamma-linolenoylcarnitine [mitochondria] + L-carnitine [cytosol] <=> gamma-linolenoylcarnitine [cytosol] + L-carnitine [mitochondria]
   Genes: SLC22A1 or SLC25A20 or SLC25A29 or SLC22A4

93. HMR_2750, EC 2.3.1.7
   CoA + gamma-linolenoylcarnitine <=> gamma-linolenoyl-CoA + L-carnitine  (mitochondria)
   Genes: CRAT or CPT2

94. HMR 2753 (HMR_2753)
   eicosatrienoylcarnitine [mitochondria] + L-carnitine [cytosol] <=> eicosatrienoylcarnitine [cytosol] + L-carnitine [mitochondria]
   Genes: SLC22A1 or SLC25A20 or SLC25A29 or SLC22A4

95. HMR_2754, EC 2.3.1.7
   CoA + eicosatrienoylcarnitine <=> dihomo-gamma-linolenoyl-CoA + L-carnitine  (mitochondria)
   Genes: CRAT or CPT2

96. HMR 2757 (HMR_2757)
   arachidonyl-carnitine [mitochondria] + L-carnitine [cytosol] <=> arachidonyl-carnitine [cytosol] + L-carnitine [mitochondria]
   Genes: SLC22A1 or SLC25A20 or SLC25A29 or SLC22A4

97. HMR_2758, EC 2.3.1.7
   arachidonyl-carnitine + CoA <=> arachidonyl-CoA + L-carnitine  (mitochondria)
   Genes: CRAT or CPT2

98. HMR 2760 (HMR_2760)
   L-carnitine [cytosol] + ocosatetraenoylcarnitine [mitochondria] <=> L-carnitine [mitochondria] + ocosatetraenoylcarnitine [cytosol]
   Genes: SLC22A1 or SLC25A20 or SLC25A29 or SLC22A4

99. HMR_2761, EC 2.3.1.7
   (7Z,10Z,13Z,16Z)-docosatetraenoyl-CoA + L-carnitine <=> CoA + ocosatetraenoylcarnitine  (mitochondria)
   Genes: CRAT or CPT2

100. HMR 2764 (HMR_2764)
   (4Z,7Z,10Z,13Z,16Z)-docosapentaenoylcarnitine [cytosol] + L-carnitine [mitochondria] <=> (4Z,7Z,10Z,13Z,16Z)-docosapentaenoylcarnitine [mitochondria] + L-carnitine [cytosol]
   Genes: SLC22A1 or SLC25A20 or SLC25A29 or SLC22A4

101. HMR_2766, EC 2.3.1.7
   (4Z,7Z,10Z,13Z,16Z)-docosapentaenoyl-CoA + L-carnitine <=> (4Z,7Z,10Z,13Z,16Z)-docosapentaenoylcarnitine + CoA  (mitochondria)
   Genes: CRAT or CPT2

102. HMR 2769 (HMR_2769)
   eicosadienoylcarnitine [mitochondria] + L-carnitine [cytosol] <=> eicosadienoylcarnitine [cytosol] + L-carnitine [mitochondria]
   Genes: SLC22A1 or SLC25A20 or SLC25A29 or SLC22A4

103. Carnitine O-Acetyltransferase (HMR_2770), EC 2.3.1.7
   (11Z,14Z)-eicosadienoyl-CoA + L-carnitine <=> CoA + eicosadienoylcarnitine  (mitochondria)
   Genes: CRAT or CPT2

104. HMR 2772 (HMR_2772)
   (13Z,16Z)-docosadienoylcarnitine [cytosol] + L-carnitine [mitochondria] <=> (13Z,16Z)-docosadienoylcarnitine [mitochondria] + L-carnitine [cytosol]
   Genes: SLC22A1 or SLC25A20 or SLC25A29 or SLC22A4

105. Carnitine O-Acetyltransferase (HMR_2773), EC 2.3.1.7
   (13Z,16Z)-docosadienoyl-CoA + L-carnitine <=> (13Z,16Z)-docosadienoylcarnitine + CoA + H+  (mitochondria)
   Genes: CRAT or CPT2

106. HMR 2775 (HMR_2775)
   10,13,16-docosatrienoylcarnitine [cytosol] + L-carnitine [mitochondria] <=> 10,13,16-docosatrienoylcarnitine [mitochondria] + L-carnitine [cytosol]
   Genes: SLC22A1 or SLC25A20 or SLC25A29 or SLC22A4

107. Carnitine O-Acetyltransferase (HMR_2776), EC 2.3.1.7
   10,13,16-docosatrienoyl-CoA + L-carnitine <=> 10,13,16-docosatrienoylcarnitine + CoA  (mitochondria)
   Genes: CRAT or CPT2

108. HMR 3520 (HMR_3520)
   4,8-dimethylnonanoylcarnitine [cytosol] + L-carnitine [mitochondria] <=> 4,8-dimethylnonanoylcarnitine [mitochondria] + L-carnitine [cytosol]

109. HMR_3519
   4(R),8-dimethyl-nonanoyl-CoA + L-carnitine <=> 4,8-dimethylnonanoylcarnitine + CoA  (mitochondria)

110. HMR_2745, EC 2.3.1.7
   CoA + linoleic-carnitine => L-carnitine + linoleoyl-CoA  (mitochondria)
   Genes: CRAT or CPT2

Genes: SLC25A20, CRAT, CPT2, CROT, SLC25A29, SLC22A1, SLC22A4